sulfur oxidation I (aerobic) in Phenylobacterium zucineum
Subsystem of Phenylobacterium-zucineum (paromita98/RECONSTRUCTION-OF-GENOME-SCALE-METABOLIC-MODEL), a genome-scale metabolic model of Phenylobacterium zucineum. It holds 3 reactions.

1. Sulfur:oxygen oxidoreductase (rxn00565_c0), EC 1.13.11.18
   H2O + O2 + S → H+ + Sulfite  (cytosol)

2. S-sulfanylglutathione:oxygen oxidoreductase (rxn14050_c0), EC 1.13.11.18
   H2O + O2 + S-Sulfanylglutathione → 2 H+ + GSH + Sulfite  (cytosol)

3. R08677 (rxn15776_c0), EC 1.13.11.18
   H+ + GSH + S ⇌ S-Sulfanylglutathione  (cytosol)